# De Novo Triacylglycerol Biosynthesis TG(14:0/20:5(5Z,8Z,11Z,14Z,17Z)/20:4(5Z,8Z,11Z,14Z)) (SMP0151367)

Organism: Bos taurus
Category: Metabolite Pathway / Metabolic
Propagated by homology from SMP0016859

## Summary
A triglyceride (TG, triacylglycerol, TAG, or triacylglyceride) is an ester derived from glycerol and three fatty acids. Triglycerides are the main constituents of body fat in humans and other animals, as well as vegetable fat. They are also present in the blood to enable the bidirectional transference of adipose fat and blood glucose from the liver, and are a major component of human skin oils. (Wikipedia) De novo biosynthesis of triglycerides is also known as the phosphatidic acid pathway, and it is mainly associated with the liver and adipose tissue. All membrane-localized enzymes are coloured dark green in the image. First, dihydroxyacetone phosphate (or glycerone phosphate) from glycolysis is used by the cytosolic enzyme glycerol-3-phosphate dehydrogenase [NAD(+)] to synthesize sn-glycerol 3-phosphate. Second, the mitochondrial outer membrane enzyme glycerol-3-phosphate acyltransferase esterifies an acyl-group to the sn-1 position of sn-glycerol 3-phosphate to form 1-acyl-sn-glycerol 3-phosphate (lysophosphatidic acid or LPA). The next three steps are localized to the endoplasmic reticulum membrane. The enzyme 1-acyl-sn-glycerol-3-phosphate acyltransferase converts LPA into phosphatidic acid (1,2-diacyl-sn-glycerol 3-phosphate) by esterifying an acyl-group to the sn-2 position of the glycerol backbone. Next, magnesium-dependent phosphatidate phosphatase catalyzes the conversion of phosphatidic acid into diacylglycerol. Last, the enzyme diacylglycerol O-acyltransferase synthesizes triacylglycerol from diacylglycerol and a fatty acyl-CoA.

## Proteins
Glycerol-3-phosphate dehydrogenase [NAD(+)], cytoplasmic (GPD1, Q5EA88)

## Metabolites
Arachidonyl-CoA; Coenzyme A; DG(14:0/20:5(5Z,8Z,11Z,14Z,17Z)/0:0); Dihydroxyacetone phosphate; Eicosapentaenoyl-CoA; Glycerol 3-phosphate; Hydrogen Ion; LysoPA(14:0/0:0); NAD; NADH; PA(14:0/20:5(5Z,8Z,11Z,14Z,17Z)); Phosphate; Tetradecanoyl-CoA ; TG(14:0/20:5(5Z,8Z,11Z,14Z,17Z)/20:4(5Z,8Z,11Z,14Z)); Water

## Reactions among these elements
1. Dihydroxyacetone phosphate + NADH => Glycerol 3-phosphate + NAD; catalyst: Glycerol-3-phosphate dehydrogenase [NAD(+)], cytoplasmic (GPD1)
2. Tetradecanoyl-CoA  + Glycerol 3-phosphate => Coenzyme A + LysoPA(14:0/0:0); catalyst: Glycerol-3-phosphate acyltransferase (GNPAT), glycerol-3-phosphate acyltransferase
3. LysoPA(14:0/0:0) + Eicosapentaenoyl-CoA => Coenzyme A + PA(14:0/20:5(5Z,8Z,11Z,14Z,17Z)); catalyst: 1-Acyl-sn-glycerol-3-phosphate acyltransferase (AGPAT1)
4. PA(14:0/20:5(5Z,8Z,11Z,14Z,17Z)) + Water => DG(14:0/20:5(5Z,8Z,11Z,14Z,17Z)/0:0) + Phosphate; catalyst: Phosphatidate phosphatase
5. DG(14:0/20:5(5Z,8Z,11Z,14Z,17Z)/0:0) + Arachidonyl-CoA => TG(14:0/20:5(5Z,8Z,11Z,14Z,17Z)/20:4(5Z,8Z,11Z,14Z)) + Coenzyme A; catalyst: Diacylglycerol O-acyltransferase

## References
PMID 16305752, PMID 16276094, PMID 11860120, PMID 19393038, PMID 11827942, PMID 12077321